Phenylalanine metabolism in Streptococcus pneumoniae R6
Subsystem of AGORA2 Streptococcus pneumoniae R6, a genome-scale metabolic model of Streptococcus pneumoniae R6, version 2.01. It holds 11 reactions and 12 genes.

1. 3-deoxy-D-arabino-heptulosonate 7-phosphate synthetase (DDPA), EC 4.1.2.15
   D-Erythrose 4-phosphate + H2O + Phosphoenolpyruvate -> 2-Dehydro-3-deoxy-D-arabino-heptonate 7-phosphate + phosphate  (cytosol)
   Genes: unknown genes and (spr1542 or spr1543)

2. 3-dehydroquinate synthase (DHQS), EC 4.2.3.4
   2-Dehydro-3-deoxy-D-arabino-heptonate 7-phosphate -> 3-Dehydroquinate + phosphate  (cytosol)
   Genes: spr1233

3. 3-dehydroquinate dehydratase, irreversible (DHQTi), EC 4.2.1.10
   3-Dehydroquinate -> 3-Dehydroshikimate + H2O  (cytosol)
   Genes: spr1235

4. shikimate dehydrogenase (SHK3Dr), EC 1.1.1.25
   3-Dehydroshikimate + H+ + NADPH <-> NADP+ + Shikimate  (cytosol)
   Genes: spr1234

5. shikimate kinase (SHKK), EC 2.7.1.71
   ATP + Shikimate -> ADP + H+ + Shikimate 5-phosphate  (cytosol)
   Genes: 171101.6.1334_1.peg

6. 3-phosphoshikimate 1-carboxyvinyltransferase (PSCVT), EC 2.5.1.19
   Phosphoenolpyruvate + Shikimate 5-phosphate <-> 5-O-(1-Carboxyvinyl)-3-phosphoshikimate + phosphate  (cytosol)
   Genes: 171101.6.1335.peg

7. chorismate synthase (CHORS), EC 4.2.3.5
   5-O-(1-Carboxyvinyl)-3-phosphoshikimate -> chorismate + phosphate  (cytosol)
   Genes: 171101.6.1338.peg

8. chorismate mutase (CHORM), EC 5.4.99.5
   chorismate -> Prephenate  (cytosol)
   Genes: 171101.6.1272_10.peg

9. L-arogenate:2-oxoglutarate aminotransferase (LARGNAT), EC 2.6.1.57
   L-Arogenate + Oxaloacetate <-> L-aspartate + Prephenate  (cytosol)
   Genes: 171101.6.1514_21.peg or 171101.6.41_18.peg

10. prephenate dehydratase (PPNDH), EC 4.2.1.51
   H+ + Prephenate -> CO2 + H2O + keto-phenylpyruvate  (cytosol)
   Genes: 171101.6.1333_13.peg

11. Phenylalanine Transaminase (PHETA1), EC 2.6.1.1, 2.6.1.42, 2.6.1.5, 2.6.1.57, 2.6.1.58, 2.6.1.9
   2-Oxoglutarate + L-phenylalanine <-> L-glutamate + keto-phenylpyruvate  (cytosol)
   Genes: 171101.6.1514_21.peg or 171101.6.41_18.peg

Genes: 171101.6.1272_10.peg, 171101.6.1338.peg, spr1542, spr1543, spr1233, spr1235, 171101.6.1514_21.peg, 171101.6.41_18.peg, 171101.6.1333_13.peg, 171101.6.1335.peg, spr1234, 171101.6.1334_1.peg